Drug metabolism - other enzymes in [Eubacterium] sp. CAG:274 (metagenomic species pangenome msp_0431)
Subsystem of Gut microbiome atlas model msp_0431, a genome-scale metabolic model of [Eubacterium] sp. CAG:274 (metagenomic species pangenome msp_0431). It holds 10 reactions.
The model file names no subsystems; reactions are grouped by the subsystem or pathway that their identifiers have in BiGG, VMH, KEGG or MetaCyc, so a group may be only a fragment of its pathway.

1. 5'-deoxy-5-fluorocytidine aminohydrolase, EC 3.5.4.5
   NH3 + Doxifluridine → H2O + H+ + 5'-Deoxy-5-fluorocytidine  (cytosol)

2. alpha-fluoro-beta-ureidopropionic acid amidohydrolase, EC 3.5.1.6
   H2O + 2 H+ + 2-Fluoro-3-ureidopropionic acid → CO2 + NH3 + alpha-Fluoro-beta-alanine  (cytosol)

3. 5-fluorouridine:phosphate alpha-D-ribosyltransferase, EC 2.4.2.3
   Ribose 1-phosphate + 5-FU ⇌ Phosphate + H+ + 5-Fluorouridine  (cytosol)

4. ATP:5-fluorouridine 5'-phosphotransferase, EC 2.7.1.48
   ATP + 5-Fluorouridine ⇌ ADP + 5-Fluorouridine monophosphate  (cytosol)

5. 5-fluorouridine monophosphate:diphosphate, EC 2.4.2.10
   PRPP + 5-FU → PPi + 5-Fluorouridine monophosphate  (cytosol)

6. 6-thioinosine 5'-monophosphate:diphosphate, EC 2.4.2.8
   PRPP + Mercaptopurine ⇌ PPi + 6-Thioinosine 5'-monophosphate  (cytosol)

7. 6-thioinosine 5'-monophosphate:NAD+ oxidoreductase, EC 1.1.1.205
   H2O + NAD + 6-Thioinosine 5'-monophosphate ⇌ NADH + H+ + 6-Thioxanthine 5'-monophosphate  (cytosol)

8. 6-methylthiopurine 5'-monophosphate ribonucleotide:diphosphate, EC 2.4.2.8
   PRPP + 6-Methylmercaptopurine → PPi + 6-Methylthioinosine-5'-monophosphate  (cytosol)

9. 6-thioguanosine monophosphate:diphosphate, EC 2.4.2.8
   PRPP + Thioguanine ⇌ PPi + 6-Thioguanosine monophosphate  (cytosol)

10. 6-thioxanthine 5'-monophosphate:L-glutamine amido-ligase, EC 6.3.5.2
   PPi + AMP + L-Glutamate + H+ + 6-Thioguanosine monophosphate → H2O + ATP + L-Glutamine + 6-Thioxanthine 5'-monophosphate  (cytosol)